# Carbon metabolism - Cobetia sp. cqz5-12
KEGG pathway cobc01200
Organism: Cobetia sp. cqz5-12 (Prokaryotes > Bacteria > other Gammaproteobacteria > Cobetia)
The steps and any description are KEGG's general ones. This genome's genes are matched to them by orthology.
Only part of this genome's gene assignments is listed here.
Class: Pathway map

[Pentose phosphate pathway (Pentose phosphate cycle) (module M00004, complete in this genome)]
Step 1: beta-D-Glucose 6-phosphate => D-Glucono-1,5-lactone 6-phosphate. beta-D-Glucose 6-phosphate + NADP+ <=> D-Glucono-1,5-lactone 6-phosphate + NADPH + H+ (R02736, EC 1.1.1.363, 1.1.1.49). Catalysed by glucose-6-phosphate 1-dehydrogenase: zwf (F8A90_03745). Alternatively: beta-D-Glucose 6-phosphate + NAD+ <=> D-Glucono-1,5-lactone 6-phosphate + NADH + H+ (R10907, EC 1.1.1.363). Catalysed by glucose-6-phosphate 1-dehydrogenase: zwf.
Step 2: D-Glucono-1,5-lactone 6-phosphate => 6-Phospho-D-gluconate. D-Glucono-1,5-lactone 6-phosphate + H2O <=> 6-Phospho-D-gluconate (R02035, EC 3.1.1.31). Catalysed by 6-phosphogluconolactonase: pgl (F8A90_03750).
Step 3: 6-Phospho-D-gluconate => D-Ribulose 5-phosphate. 6-Phospho-D-gluconate + NADP+ <=> D-Ribulose 5-phosphate + CO2 + NADPH + H+ (R01528, EC 1.1.1.44). Catalysed by 6-phosphogluconate dehydrogenase: gnd (F8A90_01770). Alternatively: 6-Phospho-D-gluconate + NAD+ <=> D-Ribulose 5-phosphate + CO2 + NADH + H+ (R10221, EC 1.1.1.343). Catalysed by 6-phosphogluconate dehydrogenase: gnd.
Step 4: D-Ribulose 5-phosphate <=> D-Xylulose 5-phosphate (R01529, EC 5.1.3.1). Catalysed by ribulose-phosphate 3-epimerase: F8A90_03050.
Step 5: From the product of step 3: D-Ribulose 5-phosphate <=> D-Ribose 5-phosphate. D-Ribose 5-phosphate <=> D-Ribulose 5-phosphate (R01056, EC 5.3.1.6). Catalysed by ribose 5-phosphate isomerase A: rpiA (F8A90_00115).
Step 6: D-Ribose 5-phosphate + D-Xylulose 5-phosphate <=> Sedoheptulose 7-phosphate + D-Glyceraldehyde 3-phosphate. Sedoheptulose 7-phosphate + D-Glyceraldehyde 3-phosphate <=> D-Ribose 5-phosphate + D-Xylulose 5-phosphate (R01641, EC 2.2.1.1). Catalysed by transketolase: tkt (F8A90_16965).
Step 7: Sedoheptulose 7-phosphate + D-Glyceraldehyde 3-phosphate <=> D-Erythrose 4-phosphate + D-Fructose 6-phosphate (R08575, EC 2.2.1.2). Catalysed by transaldolase: tal (F8A90_02710).
Step 8: D-Erythrose 4-phosphate + D-Xylulose 5-phosphate <=> D-Fructose 6-phosphate + D-Glyceraldehyde 3-phosphate. D-Fructose 6-phosphate + D-Glyceraldehyde 3-phosphate <=> D-Erythrose 4-phosphate + D-Xylulose 5-phosphate (R01067, EC 2.2.1.1). Catalysed by transketolase: tkt.
Step 9: D-Fructose 6-phosphate <=> alpha-D-Glucose 6-phosphate. alpha-D-Glucose 6-phosphate <=> D-Fructose 6-phosphate (R13199, EC 5.3.1.9). Catalysed by glucose-6-phosphate isomerase: F8A90_05230, F8A90_13355.
Step 10: alpha-D-Glucose 6-phosphate <=> beta-D-Glucose 6-phosphate (R02739, EC 5.3.1.9). Catalysed by glucose-6-phosphate isomerase: F8A90_05230, F8A90_13355.

[Glycolysis (Embden-Meyerhof pathway), glucose => pyruvate (module M00001, complete in this genome)]
Step 1: alpha-D-Glucose => alpha-D-Glucose 6-phosphate. ATP + alpha-D-Glucose <=> ADP + alpha-D-Glucose 6-phosphate (R01786, EC 2.7.1.2). Catalysed by glucokinase: glk (F8A90_13345).
Step 2: alpha-D-Glucose 6-phosphate <=> D-Fructose 6-phosphate. Reaction R13199 (F8A90_05230, F8A90_13355), as in step 9 of module M00004.
Step 3: D-Fructose 6-phosphate => D-Fructose 1,6-bisphosphate. ATP + D-Fructose 6-phosphate <=> ADP + D-Fructose 1,6-bisphosphate (R00756, EC 2.7.1.11). Catalysed by ATP-dependent phosphofructokinase / diphosphate-dependent phosphofructokinase: F8A90_04065.
Step 4: D-Fructose 1,6-bisphosphate <=> Glycerone phosphate + D-Glyceraldehyde 3-phosphate (R01068, EC 4.1.2.13). Catalysed by fructose-bisphosphate aldolase, class II: F8A90_16980.
Step 5: Glycerone phosphate <=> D-Glyceraldehyde 3-phosphate. D-Glyceraldehyde 3-phosphate <=> Glycerone phosphate (R01015, EC 5.3.1.1). Catalysed by triosephosphate isomerase (TIM): F8A90_00720.
Step 6: D-Glyceraldehyde 3-phosphate <=> 3-Phospho-D-glyceroyl phosphate. D-Glyceraldehyde 3-phosphate + Orthophosphate + NAD+ <=> 3-Phospho-D-glyceroyl phosphate + NADH + H+ (R01061, EC 1.2.1.12). Catalysed by glyceraldehyde 3-phosphate dehydrogenase (phosphorylating): F8A90_04265, gap (F8A90_13335).
Step 7: 3-Phospho-D-glyceroyl phosphate <=> 3-Phospho-D-glycerate. ATP + 3-Phospho-D-glycerate <=> ADP + 3-Phospho-D-glyceroyl phosphate (R01512, EC 2.7.2.3). Catalysed by phosphoglycerate kinase: F8A90_16975.
Step 8: 3-Phospho-D-glycerate <=> 2-Phospho-D-glycerate. 2-Phospho-D-glycerate <=> 3-Phospho-D-glycerate (R01518, EC 5.4.2.11, 5.4.2.12). Catalysed by 2,3-bisphosphoglycerate-independent phosphoglycerate mutase: F8A90_00170; 2,3-bisphosphoglycerate-dependent phosphoglycerate mutase: F8A90_07760.
Step 9: 2-Phospho-D-glycerate <=> Phosphoenolpyruvate. 2-Phospho-D-glycerate <=> Phosphoenolpyruvate + H2O (R00658, EC 4.2.1.11). Catalysed by enolase 1/2/3: F8A90_15435.
Step 10: Phosphoenolpyruvate => Pyruvate. ATP + Pyruvate <=> ADP + Phosphoenolpyruvate (R00200, EC 2.7.1.40). Catalysed by pyruvate kinase: pyk (F8A90_04205).

[Citrate cycle (TCA cycle, Krebs cycle) (module M00009, complete in this genome)]
Step 1: Acetyl-CoA + Oxaloacetate <=> Citrate. Citrate + CoA <=> Acetyl-CoA + H2O + Oxaloacetate (R00351, EC 2.3.3.1, 2.3.3.5). Catalysed by citrate synthase: gltA (F8A90_02505); 2-methylcitrate synthase: prpC (F8A90_02810).
Step 2: Citrate => Isocitrate. Citrate <=> cis-Aconitate + H2O (R01325, EC 4.2.1.3). Catalysed by aconitate hydratase 2 / 2-methylisocitrate dehydratase: acnB (F8A90_12545); aconitate hydratase A / 2-methylisocitrate dehydratase: acnA (F8A90_15795). Then: Isocitrate <=> cis-Aconitate + H2O (R01900, EC 4.2.1.3). Catalysed by aconitate hydratase 2 / 2-methylisocitrate dehydratase: acnB; aconitate hydratase A / 2-methylisocitrate dehydratase: acnA. Alternatively: Citrate <=> Isocitrate (R01324, EC 4.2.1.3). Catalysed by aconitate hydratase 2 / 2-methylisocitrate dehydratase: acnB; aconitate hydratase A / 2-methylisocitrate dehydratase: acnA.
Step 3: Isocitrate => 2-Oxoglutarate. Isocitrate + NADP+ <=> Oxalosuccinate + NADPH + H+ (R01899, EC 1.1.1.42). Catalysed by isocitrate dehydrogenase: F8A90_13750. Then: Oxalosuccinate <=> 2-Oxoglutarate + CO2 (R00268, EC 1.1.1.42). Catalysed by isocitrate dehydrogenase: F8A90_13750. Alternatively: Isocitrate + NADP+ <=> 2-Oxoglutarate + CO2 + NADPH + H+ (R00267, EC 1.1.1.42). Catalysed by isocitrate dehydrogenase: F8A90_13750.
Step 4: 2-Oxoglutarate + Enzyme N6-(lipoyl)lysine => [Dihydrolipoyllysine-residue succinyltransferase] S-succinyldihydrolipoyllysine. 2-Oxoglutarate + Thiamin diphosphate <=> 3-Carboxy-1-hydroxypropyl-ThPP + CO2 (R00621, EC 1.2.4.2). Catalysed by 2-oxoglutarate dehydrogenase E1 component: F8A90_02530. Then: 3-Carboxy-1-hydroxypropyl-ThPP + Enzyme N6-(lipoyl)lysine <=> [Dihydrolipoyllysine-residue succinyltransferase] S-succinyldihydrolipoyllysine + Thiamin diphosphate (R03316, EC 1.2.4.2). Catalysed by 2-oxoglutarate dehydrogenase E1 component: F8A90_02530. Alternatively: 2-Oxoglutarate + Enzyme N6-(lipoyl)lysine <=> [Dihydrolipoyllysine-residue succinyltransferase] S-succinyldihydrolipoyllysine + CO2 (R01700, EC 1.2.4.2). Catalysed by 2-oxoglutarate dehydrogenase E1 component: F8A90_02530.
Step 5: [Dihydrolipoyllysine-residue succinyltransferase] S-succinyldihydrolipoyllysine => Succinyl-CoA + Enzyme N6-(dihydrolipoyl)lysine. Succinyl-CoA + Enzyme N6-(dihydrolipoyl)lysine <=> CoA + [Dihydrolipoyllysine-residue succinyltransferase] S-succinyldihydrolipoyllysine (R02570, EC 2.3.1.61). Catalysed by 2-oxoglutarate dehydrogenase E2 component (dihydrolipoamide succinyltransferase): odhB (F8A90_02535).
Step 6: Enzyme N6-(dihydrolipoyl)lysine => Enzyme N6-(lipoyl)lysine. Enzyme N6-(dihydrolipoyl)lysine + NAD+ <=> Enzyme N6-(lipoyl)lysine + NADH + H+ (R07618, EC 1.8.1.4). Catalysed by dihydrolipoyl dehydrogenase: lpdA (F8A90_02540), F8A90_06010.
Step 7: Succinyl-CoA <=> Succinate. ATP + Succinate + CoA <=> ADP + Orthophosphate + Succinyl-CoA (R00405, EC 6.2.1.5). Catalysed by succinyl-CoA synthetase alpha subunit: sucD (F8A90_02550); succinyl-CoA synthetase beta subunit: sucC (F8A90_02545). Alternatively: Succinyl-CoA + Acetate <=> Acetyl-CoA + Succinate (R10343, EC 2.8.3.18). Catalysed by succinyl-CoA:acetate CoA-transferase: F8A90_11705.
Step 8: Succinate <=> Fumarate. Quinone + Succinate <=> Hydroquinone + Fumarate (R02164, EC 1.3.5.1). Catalysed by succinate dehydrogenase flavoprotein subunit: F8A90_02520; succinate dehydrogenase iron-sulfur subunit: F8A90_02525; succinate dehydrogenase cytochrome b subunit: sdhC (F8A90_02510); succinate dehydrogenase membrane anchor subunit: sdhD (F8A90_02515).
Step 9: Fumarate <=> (S)-Malate. (S)-Malate <=> Fumarate + H2O (R01082, EC 4.2.1.2). Catalysed by fumarate hydratase, class I: F8A90_09895; fumarate hydratase, class II: F8A90_12165.
Step 10: (S)-Malate => Oxaloacetate. (S)-Malate + Quinone <=> Oxaloacetate + Hydroquinone (R00361, EC 1.1.5.4). Catalysed by malate dehydrogenase (quinone): F8A90_13435.

[Methylcitrate cycle (module M00982, complete in this genome)]
Step 1: Oxaloacetate + Propanoyl-CoA <=> 2-Methylcitrate. 2-Methylcitrate + CoA <=> Propanoyl-CoA + Oxaloacetate + H2O (R00931, EC 2.3.3.5). Catalysed by 2-methylcitrate synthase: prpC.
Step 2: 2-Methylcitrate => 2-Methyl-trans-aconitate. 2-Methylcitrate <=> 2-Methyl-trans-aconitate + H2O (R11263, EC 4.2.1.117). Catalysed by 2-methylcitrate dehydratase (2-methyl-trans-aconitate forming): acnD (F8A90_02815).
Step 3: 2-Methyl-trans-aconitate <=> (Z)-But-2-ene-1,2,3-tricarboxylate (R11264, EC 5.3.3.-). Catalysed by 2-methylaconitate isomerase: prpF (F8A90_02820).
Alternative to steps 2-3: 2-Methylcitrate => (Z)-But-2-ene-1,2,3-tricarboxylate. 2-Methylcitrate <=> (Z)-But-2-ene-1,2,3-tricarboxylate + H2O (R04424, EC 4.2.1.79). Catalysed by 2-methylcitrate dehydratase: F8A90_02825.
Step 4: (Z)-But-2-ene-1,2,3-tricarboxylate <=> (2S,3R)-3-Hydroxybutane-1,2,3-tricarboxylate. (2S,3R)-3-Hydroxybutane-1,2,3-tricarboxylate <=> (Z)-But-2-ene-1,2,3-tricarboxylate + H2O (R04425, EC 4.2.1.99). Catalysed by aconitate hydratase 2 / 2-methylisocitrate dehydratase: acnB; aconitate hydratase A / 2-methylisocitrate dehydratase: acnA.
Step 5: (2S,3R)-3-Hydroxybutane-1,2,3-tricarboxylate <=> Succinate. (2S,3R)-3-Hydroxybutane-1,2,3-tricarboxylate <=> Pyruvate + Succinate (R00409, EC 4.1.3.30). Catalysed by isocitrate/methylisocitrate lyase: aceA (F8A90_13795); methylisocitrate lyase: prpB (F8A90_02805).
Step 6: Succinate <=> Fumarate. Reaction R02164 (F8A90_02520, F8A90_02525, sdhC, sdhD), as in step 8 of module M00009.
Step 7: Fumarate <=> (S)-Malate. Reaction R01082 (F8A90_09895, F8A90_12165), as in step 9 of module M00009.
Step 8: (S)-Malate => Oxaloacetate. Reaction R00361 (F8A90_13435), as in step 10 of module M00009.

[Entner-Doudoroff pathway, glucose-6P => glyceraldehyde-3P + pyruvate (module M00008, complete in this genome)]
Step 1: beta-D-Glucose 6-phosphate => D-Glucono-1,5-lactone 6-phosphate. Reaction R02736 (zwf), as in step 1 of module M00004.
Step 2: D-Glucono-1,5-lactone 6-phosphate => 6-Phospho-D-gluconate. Reaction R02035 (pgl), as in step 2 of module M00004.
Step 3: 6-Phospho-D-gluconate => 2-Dehydro-3-deoxy-6-phospho-D-gluconate. 6-Phospho-D-gluconate <=> 2-Dehydro-3-deoxy-6-phospho-D-gluconate + H2O (R02036, EC 4.2.1.12). Catalysed by phosphogluconate dehydratase: F8A90_13340.
Step 4: 2-Dehydro-3-deoxy-6-phospho-D-gluconate <=> D-Glyceraldehyde 3-phosphate + Pyruvate (R05605, EC 4.1.2.14). Catalysed by 2-dehydro-3-deoxyphosphogluconate aldolase / (4S)-4-hydroxy-2-oxoglutarate aldolase: F8A90_03755.

[Glycine cleavage system (module M00621, complete in this genome)]
Step 1: Glycine + Lipoylprotein <=> [Protein]-S8-aminomethyldihydrolipoyllysine + CO2 (R03425, EC 1.4.4.2). Catalysed by glycine cleavage system P protein (glycine dehydrogenase): gcvP (F8A90_06090).
Step 2: [Protein]-S8-aminomethyldihydrolipoyllysine + Tetrahydrofolate <=> Dihydrolipoylprotein + 5,10-Methylenetetrahydrofolate + Ammonia (R04125, EC 2.1.2.10). Catalysed by glycine cleavage system T protein (aminomethyltransferase): gcvT (F8A90_06105).
Step 3: Dihydrolipoylprotein => Lipoylprotein. Dihydrolipoylprotein + NAD+ <=> Lipoylprotein + NADH + H+ (R03815, EC 1.8.1.4). Catalysed by dihydrolipoyl dehydrogenase: lpdA, F8A90_06010.
Step 4: From the substrate of step 2: Glycine + Tetrahydrofolate => Ammonia + 5,10-Methylenetetrahydrofolate. Glycine + Tetrahydrofolate + NAD+ <=> 5,10-Methylenetetrahydrofolate + Ammonia + CO2 + NADH + H+ (R01221, EC 1.4.1.27). Catalysed by glycine cleavage system P protein (glycine dehydrogenase): gcvP; dihydrolipoyl dehydrogenase: lpdA, F8A90_06010; glycine cleavage system T protein (aminomethyltransferase): gcvT; glycine cleavage system H protein: gcvH (F8A90_06095).

[Serine biosynthesis, glycerate-3P => serine (module M00020, complete in this genome)]
Step 1: 3-Phospho-D-glycerate => 3-Phosphonooxypyruvate. 3-Phospho-D-glycerate + NAD+ <=> 3-Phosphonooxypyruvate + NADH + H+ (R01513, EC 1.1.1.95). Catalysed by D-3-phosphoglycerate dehydrogenase / 2-oxoglutarate reductase: serA (F8A90_00230).
Step 2: 3-Phosphonooxypyruvate => O-Phospho-L-serine. O-Phospho-L-serine + 2-Oxoglutarate <=> 3-Phosphonooxypyruvate + L-Glutamate (R04173, EC 2.6.1.52). Catalysed by phosphoserine aminotransferase: serC (F8A90_13515).
Step 3: O-Phospho-L-serine => L-Serine. O-Phospho-L-serine + H2O <=> L-Serine + Orthophosphate (R00582, EC 3.1.3.3). Catalysed by phosphoserine phosphatase: serB (F8A90_05250).

[Reductive pentose phosphate cycle (Calvin cycle) (module M00165, partly present)]
Step 1: CO2 + D-Ribulose 1,5-bisphosphate => 3-Phospho-D-glycerate. Reaction R00024.
Step 2: 3-Phospho-D-glycerate <=> 3-Phospho-D-glyceroyl phosphate. Reaction R01512 (F8A90_16975), as in step 7 of module M00001.
Step 3: 3-Phospho-D-glyceroyl phosphate <=> D-Glyceraldehyde 3-phosphate. Reaction R01061 (F8A90_04265, gap), as in step 6 of module M00001.
Step 4: D-Glyceraldehyde 3-phosphate <=> Glycerone phosphate. Reaction R01015 (F8A90_00720), as in step 5 of module M00001.
Step 5: D-Glyceraldehyde 3-phosphate + Glycerone phosphate <=> D-Fructose 1,6-bisphosphate. Reaction R01068 (F8A90_16980), as in step 4 of module M00001.
Step 6: D-Fructose 1,6-bisphosphate => D-Fructose 6-phosphate. Reaction R00762.
Step 7: D-Fructose 6-phosphate + D-Glyceraldehyde 3-phosphate <=> D-Erythrose 4-phosphate + D-Xylulose 5-phosphate. Reaction R01067 (tkt), as in step 8 of module M00004.
Step 8: D-Erythrose 4-phosphate + Glycerone phosphate => Sedoheptulose 1,7-bisphosphate. Sedoheptulose 1,7-bisphosphate <=> Glycerone phosphate + D-Erythrose 4-phosphate (R01829, EC 4.1.2.13). Catalysed by fructose-bisphosphate aldolase, class II: F8A90_16980.
Step 9: From the product of step 7: D-Erythrose 4-phosphate + D-Fructose 6-phosphate <=> Sedoheptulose 7-phosphate + D-Glyceraldehyde 3-phosphate. Reaction R08575 (tal), as in step 7 of module M00004.
Step 10: From the product of step 8: Sedoheptulose 1,7-bisphosphate => Sedoheptulose 7-phosphate. Reaction R01845.
Step 11: Sedoheptulose 7-phosphate + D-Glyceraldehyde 3-phosphate <=> D-Ribose 5-phosphate + D-Xylulose 5-phosphate. Reaction R01641 (tkt), as in step 6 of module M00004.
Step 12: D-Ribose 5-phosphate <=> D-Ribulose 5-phosphate. Reaction R01056 (rpiA), as in step 5 of module M00004.
Step 13: From the product of step 11: D-Xylulose 5-phosphate <=> D-Ribulose 5-phosphate. Reaction R01529 (F8A90_03050), as in step 4 of module M00004.
Step 14: D-Ribulose 5-phosphate => D-Ribulose 1,5-bisphosphate. ATP + D-Ribulose 5-phosphate <=> ADP + D-Ribulose 1,5-bisphosphate (R01523, EC 2.7.1.19). Catalysed by phosphoribulokinase: F8A90_01705.

[Glyoxylate cycle (module M00012, partly present)]
Step 1: Acetyl-CoA + Oxaloacetate <=> Citrate. Reaction R00351 (gltA, prpC), as in step 1 of module M00009.
Step 2: Citrate => cis-Aconitate. Reaction R01325 (acnB, acnA), as in step 2 of module M00009.
Step 3: cis-Aconitate => Isocitrate. Reaction R01900 (acnB, acnA), as in step 2 of module M00009.
Step 4: Isocitrate => Glyoxylate. Isocitrate <=> Succinate + Glyoxylate (R00479, EC 4.1.3.1). Catalysed by isocitrate/methylisocitrate lyase: aceA.
Step 5: Acetyl-CoA + Glyoxylate <=> (S)-Malate. (S)-Malate + CoA <=> Acetyl-CoA + H2O + Glyoxylate (R00472, EC 2.3.3.9). Catalysed by malate synthase: F8A90_00380.
Step 6: (S)-Malate <=> Oxaloacetate. Reaction R00342.

[C4-dicarboxylic acid cycle, phosphoenolpyruvate carboxykinase type (module M00170, partly present)]
Step 1: Phosphoenolpyruvate => Oxaloacetate. Orthophosphate + Oxaloacetate <=> H2O + Phosphoenolpyruvate + CO2 (R00345, EC 4.1.1.31). Catalysed by phosphoenolpyruvate carboxylase: F8A90_04660.
Step 2: Oxaloacetate <=> L-Aspartate. Reaction R00355.
Step 3: L-Aspartate <=> Oxaloacetate. Reaction R00355.
Step 4: Oxaloacetate => Phosphoenolpyruvate. ATP + Oxaloacetate <=> ADP + Phosphoenolpyruvate + CO2 (R00341, EC 4.1.1.49). Catalysed by phosphoenolpyruvate carboxykinase (ATP): F8A90_12950.

[Further reactions]
Acetyl-CoA => Malonyl-CoA. ATP + Acetyl-CoA + HCO3- <=> ADP + Orthophosphate + Malonyl-CoA (R00742, EC 6.4.1.2). Catalysed by acetyl-CoA carboxylase, biotin carboxylase subunit: accC (F8A90_04025); acetyl-CoA carboxylase carboxyl transferase subunit alpha: accA (F8A90_15650); acetyl-CoA carboxylase carboxyl transferase subunit beta: F8A90_05075; acetyl-CoA carboxylase biotin carboxyl carrier protein: F8A90_04030.
3-Hydroxypropionyl-CoA => Propenoyl-CoA. 3-Hydroxypropionyl-CoA <=> Propenoyl-CoA + H2O (R03045, EC 4.2.1.17). Catalysed by 3-hydroxyacyl-CoA dehydrogenase / enoyl-CoA hydratase / 3-hydroxybutyryl-CoA epimerase / enoyl-CoA isomerase: fadB (F8A90_02950).
Crotonoyl-CoA <=> (S)-3-Hydroxybutanoyl-CoA. (S)-3-Hydroxybutanoyl-CoA <=> Crotonoyl-CoA + H2O (R03026, EC 4.2.1.17). Catalysed by 3-hydroxyacyl-CoA dehydrogenase / enoyl-CoA hydratase / 3-hydroxybutyryl-CoA epimerase / enoyl-CoA isomerase: fadB.
(S)-3-Hydroxybutanoyl-CoA <=> Acetoacetyl-CoA. (S)-3-Hydroxybutanoyl-CoA + NAD+ <=> Acetoacetyl-CoA + NADH + H+ (R01975, EC 1.1.1.35). Catalysed by 3-hydroxyacyl-CoA dehydrogenase / enoyl-CoA hydratase / 3-hydroxybutyryl-CoA epimerase / enoyl-CoA isomerase: fadB.
Acetoacetyl-CoA <=> Acetyl-CoA. 2 Acetyl-CoA <=> CoA + Acetoacetyl-CoA (R00238, EC 2.3.1.9). Catalysed by acetyl-CoA C-acetyltransferase: F8A90_00775, F8A90_02740.
Pyruvate => Phosphoenolpyruvate. ATP + Pyruvate + H2O <=> AMP + Phosphoenolpyruvate + Orthophosphate (R00199, EC 2.7.9.2). Catalysed by pyruvate, water dikinase: ppsA (F8A90_12565).
Acetoacetyl-CoA <=> (R)-3-Hydroxybutanoyl-CoA. (R)-3-Hydroxybutanoyl-CoA + NADP+ <=> Acetoacetyl-CoA + NADPH + H+ (R01977, EC 1.1.1.36). Catalysed by acetoacetyl-CoA reductase: phbB (F8A90_16125).
Pyruvate => Oxaloacetate. ATP + Pyruvate + HCO3- <=> ADP + Orthophosphate + Oxaloacetate (R00344, EC 6.4.1.1). Catalysed by pyruvate carboxylase subunit A: F8A90_04170; pyruvate carboxylase subunit B: oadA (F8A90_04175).
Hydrogen peroxide => Oxygen. 2 Hydrogen peroxide <=> Oxygen + 2 H2O (R00009, EC 1.11.1.6). Catalysed by catalase: katE (F8A90_02645), F8A90_02650, F8A90_10815.
Glycine => L-Serine. 5,10-Methylenetetrahydrofolate + Glycine + H2O <=> Tetrahydrofolate + L-Serine (R00945, EC 2.1.2.1). Catalysed by glycine hydroxymethyltransferase: F8A90_02215, F8A90_13090.
Hydroxypyruvate => D-Glycerate. D-Glycerate + NAD+ <=> Hydroxypyruvate + NADH + H+ (R01388, EC 1.1.1.29). Catalysed by glycerate dehydrogenase: F8A90_08720.
(S)-Malate <=> Pyruvate. (S)-Malate + NAD+ <=> Pyruvate + CO2 + NADH + H+ (R00214, EC 1.1.1.38). Catalysed by malate dehydrogenase (oxaloacetate-decarboxylating): F8A90_15800.
Acetyl phosphate <=> Acetyl-CoA. Acetyl-CoA + Orthophosphate <=> CoA + Acetyl phosphate (R00230, EC 2.3.1.8). Catalysed by phosphate acetyltransferase: pta (F8A90_12815).
Acetate => Acetyl-CoA. ATP + Acetate + CoA <=> AMP + Diphosphate + Acetyl-CoA (R00235, EC 6.2.1.1). Catalysed by acetyl-CoA synthetase: F8A90_02750, acs (F8A90_14810).
10-Formyltetrahydrofolate => 5,10-Methenyltetrahydrofolate. 5,10-Methenyltetrahydrofolate + H2O <=> 10-Formyltetrahydrofolate + H+ (R01655, EC 3.5.4.9). Catalysed by methylenetetrahydrofolate dehydrogenase (NADP+) / methenyltetrahydrofolate cyclohydrolase: folD (F8A90_06625), folD (F8A90_07570), folD (F8A90_12500).
5,10-Methenyltetrahydrofolate => 5,10-Methylenetetrahydrofolate. 5,10-Methylenetetrahydrofolate + NADP+ <=> 5,10-Methenyltetrahydrofolate + NADPH (R01220, EC 1.5.1.5). Catalysed by methylenetetrahydrofolate dehydrogenase (NADP+) / methenyltetrahydrofolate cyclohydrolase: folD.
5,10-Methylenetetrahydrofolate => 5-Methyltetrahydrofolate. 5-Methyltetrahydrofolate + NAD+ <=> 5,10-Methylenetetrahydrofolate + NADH + H+ (R07168, EC 1.5.1.54). Catalysed by methylenetetrahydrofolate reductase (NADH): F8A90_11330, metF (F8A90_16920).
3-Oxopropanoate => Acetyl-CoA. 3-Oxopropanoate + CoA + NAD+ <=> Acetyl-CoA + CO2 + NADH + H+ (R00705, EC 1.2.1.18, 1.2.1.27). Catalysed by malonate-semialdehyde dehydrogenase (acetylating) / methylmalonate-semialdehyde dehydrogenase: F8A90_07460, F8A90_10830, F8A90_11350, F8A90_12610.
3-Oxopropanoate => Acetyl-CoA. 3-Oxopropanoate + CoA + NADP+ <=> Acetyl-CoA + CO2 + NADPH + H+ (R00706, EC 1.2.1.18). Catalysed by malonate-semialdehyde dehydrogenase (acetylating) / methylmalonate-semialdehyde dehydrogenase: F8A90_07460, F8A90_10830, F8A90_11350, F8A90_12610.
(S)-Malate <=> Pyruvate + CO2. (S)-Malate + NADP+ <=> Pyruvate + CO2 + NADPH + H+ (R00216, EC 1.1.1.40). Catalysed by malate dehydrogenase (oxaloacetate-decarboxylating)(NADP+): F8A90_15505.
O-Acetyl-L-serine + Hydrogen sulfide => L-Cysteine. O-Acetyl-L-serine + Hydrogen sulfide <=> L-Cysteine + Acetate (R00897, EC 2.5.1.47). Catalysed by cysteine synthase: cysK (F8A90_02675).
D-Ribose 5-phosphate <=> 5-Phospho-alpha-D-ribose 1-diphosphate. ATP + D-Ribose 5-phosphate <=> AMP + 5-Phospho-alpha-D-ribose 1-diphosphate (R01049, EC 2.7.6.1). Catalysed by ribose-phosphate pyrophosphokinase: F8A90_03215.
Pyruvate => Acetyl-CoA. Pyruvate + CoA + NAD+ <=> Acetyl-CoA + CO2 + NADH + H+ (R00209, EC 1.2.1.104). Catalysed by pyruvate dehydrogenase E1 component: aceE (F8A90_14865); dihydrolipoyl dehydrogenase: lpdA, F8A90_06010; pyruvate dehydrogenase E2 component (dihydrolipoyllysine-residue acetyltransferase): aceF (F8A90_14860).
Crotonoyl-CoA => Butanoyl-CoA. Butanoyl-CoA + NAD+ <=> Crotonoyl-CoA + NADH + H+ (R01171, EC 1.3.1.44). Catalysed by enoyl-[acyl-carrier protein] reductase / trans-2-enoyl-CoA reductase (NAD+): F8A90_14470.
2-Oxoglutarate => Succinyl-CoA. 2-Oxoglutarate + CoA + NAD+ <=> Succinyl-CoA + CO2 + NADH + H+ (R08549, EC 1.2.1.105). Catalysed by 2-oxoglutarate dehydrogenase E1 component: F8A90_02530; dihydrolipoyl dehydrogenase: lpdA, F8A90_06010; 2-oxoglutarate dehydrogenase E2 component (dihydrolipoamide succinyltransferase): odhB.
alpha-D-Glucose 6-phosphate <=> beta-D-Fructose 6-phosphate (R02740, EC 5.3.1.9). Catalysed by glucose-6-phosphate isomerase: F8A90_05230, F8A90_13355.
L-Serine => Ammonia + Pyruvate. L-Serine <=> Pyruvate + Ammonia (R00220, EC 4.3.1.17, 4.3.1.19). Catalysed by L-serine dehydratase: F8A90_15110; threonine dehydratase: ilvA (F8A90_00120), F8A90_13690.
Formate => CO2. Formate + NAD+ <=> H+ + CO2 + NADH (R00519, EC 1.17.1.9). Catalysed by formate dehydrogenase major subunit: F8A90_02150, F8A90_08485; formate dehydrogenase subunit gamma: F8A90_08475; formate dehydrogenase beta subunit: F8A90_02145.
D-Gluconic acid => 6-Phospho-D-gluconate. ATP + D-Gluconic acid <=> ADP + 6-Phospho-D-gluconate (R01737, EC 2.7.1.12). Catalysed by gluconokinase: F8A90_14215.
Formaldehyde => Formate. S-Formylglutathione + H2O <=> Formate + Glutathione (R00527, EC 3.1.2.12). Catalysed by S-formylglutathione hydrolase: fghA (F8A90_02085).
Formaldehyde => Formate. Formaldehyde + NAD+ + H2O <=> Formate + NADH + H+ (R00604, EC 1.2.1.46). Catalysed by glutathione-independent formaldehyde dehydrogenase: fdhA (F8A90_12340).
Formaldehyde => Formate. S-(Hydroxymethyl)glutathione + NAD+ <=> S-Formylglutathione + NADH + H+ (R06983, EC 1.1.1.284). Catalysed by S-(hydroxymethyl)glutathione dehydrogenase / alcohol dehydrogenase: F8A90_02080.

[Modules complete in this genome]
Serine biosynthesis, glycerate-3P => serine (M00020)
Citrate cycle, first carbon oxidation, oxaloacetate => 2-oxoglutarate (M00010)
Citrate cycle, second carbon oxidation, 2-oxoglutarate => oxaloacetate (M00011)
Glycolysis, core module involving three-carbon compounds (M00002)
Pentose phosphate pathway (Pentose phosphate cycle) (M00004)
PRPP biosynthesis, ribose-5P => PRPP (M00005)
Pentose phosphate pathway, oxidative phase, glucose-6P => ribulose-5P (M00006)
Glycolysis (Embden-Meyerhof pathway), glucose => pyruvate (M00001)
Pentose phosphate pathway, non-oxidative phase, fructose-6P => ribose-5P (M00007)
Entner-Doudoroff pathway, glucose-6P => glyceraldehyde-3P + pyruvate (M00008)
Citrate cycle (TCA cycle, Krebs cycle) (M00009)
Glycine cleavage system (M00621)
Pyruvate oxidation, pyruvate => acetyl-CoA (M00307)
Methylcitrate cycle (M00982)
